Pyrimidine metabolism in Agrobacterium vitis (strain S4 / ATCC BAA-846)
Subsystem of Path2Models BMID000000141684, a genome-scale metabolic model of Agrobacterium vitis (strain S4 / ATCC BAA-846). It holds 66 reactions and 88 genes.
The model assigns no subsystems; reactions are grouped by the KEGG pathway of their KEGG reaction, so a group may be only a fragment of its pathway. Arrows are two-way because the pipeline did not curate directions.

- UDP + ADP ⇌ ATP + UMP(2-) in the intracellular. ATP:UMP phosphotransferase (EC 2.7.4.14, 2.7.4.22, 2.7.4.25, 2.7.4.4), encoded by Avi_2524 or Avi_0193 or MetaCyc_GH2Y_158_MONOMER or MetaCyc_GH2Y_1893_MONOMER. KEGG R00158.
- uracil + 5-phosphoribosyl diphosphate ⇌ diphosphate(3-) + UMP(2-) in the intracellular. UMP:diphosphate phospho-alpha-D-ribosyltransferase (EC 2.4.2.9), encoded by Avi_0231 or MetaCyc_GH2Y_188_MONOMER. KEGG R00966.
- orotate + 5-phosphoribosyl diphosphate ⇌ diphosphate(3-) + orotidine 5'-phosphate(3-) in the intracellular. Orotidine-5'-phosphate:diphosphate phospho-alpha-D-ribosyl-transferase (EC 2.4.2.10), encoded by Avi_0528 or Avi_1199 or MetaCyc_GH2Y_420_MONOMER. KEGG R01870.
- H(+) + orotidine 5'-phosphate(3-) ⇌ CO(2) + UMP(2-) in the intracellular. orotidine-5'-phosphate carboxy-lyase (UMP-forming) (EC 4.1.1.23), encoded by Avi_0347 or Avi_1801 or MetaCyc_GH2Y_276_MONOMER or MetaCyc_GH2Y_1361_MONOMER. KEGG R00965.
- 2 H(+) + H2O + N-carbamoyl-beta-alaninate ⇌ CO(2) + beta-alanine zwitterion + NH4(+) in the intracellular. N-Carbamoyl-beta-alanine amidohydrolase (EC 3.5.1.6), no gene assigned. KEGG R00905.
- H(+) + H2O + CTP(3-) ⇌ UTP (3-) + NH4(+) in the intracellular. CTP aminohydrolase (EC 3.5.4.13), encoded by Avi_0545. KEGG R00568.
- 2 H(+) + CTP(3-) + ADP + phosphate ⇌ UTP (3-) + NH4(+) + ATP in the intracellular. UTP:ammonia ligase (ADP-forming) (EC 6.3.4.2), encoded by Avi_2233. KEGG R00571.
- H(+) + H2O + cytidine ⇌ NH4(+) + uridine in the intracellular. Cytidine aminohydrolase (EC 3.5.4.5), encoded by Avi_0262 or MetaCyc_GH2Y_211_MONOMER. KEGG R01878.
- H(+) + H2O + cytosine ⇌ NH4(+) + uracil in the intracellular. Cytosine aminohydrolase (EC 3.5.4.1), encoded by Avi_2102 or Avi_3553 or Avi_5276 or Avi_5410 or MetaCyc_GH2Y_3540_MONOMER or MetaCyc_GH2Y_3541_MONOMER. KEGG R00974.
- H(+) + H2O + dCTP(3-) ⇌ NH4(+) + dUTP(3-) in the intracellular. dCTP aminohydrolase (EC 3.5.4.13, 3.5.4.14), encoded by Avi_0545 or MetaCyc_GH2Y_434_MONOMER or MetaCyc_GH2Y_700_MONOMER. KEGG R02325.
- H2O + dUTP(3-) ⇌ H(+) + diphosphate(3-) + dUMP in the intracellular. dUTP nucleotidohydrolase (EC 3.6.1.19, 3.6.1.23), encoded by Avi_0368 or Avi_0395 or MetaCyc_GH2Y_293_MONOMER. KEGG R02100.
- dUDP + ADP ⇌ dUMP + ATP in the intracellular. ATP:dUMP phosphotransferase (EC 2.7.4.14, 2.7.4.22, 2.7.4.25, 2.7.4.4, 2.7.4.9, 2.7.4.-), encoded by Avi_2155. KEGG R02098.
- H(+) + dUMP + ADP ⇌ ATP + 2'-deoxyuridine in the intracellular. ATP:deoxyuridine 5'-phosphotransferase (EC 2.7.1.21, 2.7.1.76), encoded by Avi_3277 or MetaCyc_GH2Y_2448_MONOMER. KEGG R02099.
- H(+) + H2O + 2'-deoxycytidine ⇌ NH4(+) + 2'-deoxyuridine in the intracellular. Deoxycytidine aminohydrolase (EC 3.5.4.14, 3.5.4.5), encoded by Avi_0262 or MetaCyc_GH2Y_700_MONOMER. KEGG R02485.
- 2'-deoxyuridine + phosphate ⇌ uracil + 2-deoxy-alpha-D-ribose 1-phosphate(2-) in the intracellular. deoxyuridine:orthophosphate 2-deoxy-D-ribosyltransferase (EC 2.4.2.1, 2.4.2.2, 2.4.2.23, 2.4.2.4), encoded by Avi_0263 or Avi_0265 or MetaCyc_GH2Y_214_MONOMER. KEGG R02484.
- thymidine + phosphate ⇌ thymine + 2-deoxy-alpha-D-ribose 1-phosphate(2-) in the intracellular. thymidine:phosphate deoxy-alpha-D-ribosyltransferase (EC 2.4.2.2, 2.4.2.4), encoded by Avi_0265 or MetaCyc_GH2Y_214_MONOMER. KEGG R01570.
- H(+) + H2O + 5-methylcytosine ⇌ NH4(+) + thymine in the intracellular. 5-Methylcytosine aminohydrolase (EC 3.5.4.1), encoded by Avi_2102 or Avi_3553 or Avi_5276 or Avi_5410. KEGG R01411.
- H(+) + thymine + NADPH ⇌ NADP(+) + 5,6-dihydrothymine in the intracellular. 5,6-Dihydrothymine:NADP+ oxidoreductase (EC 1.3.1.2), encoded by MetaCyc_GH2Y_2574_MONOMER. KEGG R01415.
- H2O + 5,6-dihydrothymine ⇌ H(+) + 3-ureido-isobutyrate in the intracellular. 5,6-Dihydrothymine amidohydrolase (EC 3.5.2.2), encoded by Avi_3457 or MetaCyc_GH2Y_3626_MONOMER. KEGG R03055.
- H(+) + NADH(2-) + thymine ⇌ 5,6-dihydrothymine + NAD(+) in the intracellular. 5,6-Dihydrothymine:NAD+ oxidoreductase (EC 1.3.1.1), encoded by MetaCyc_GH2Y_2574_MONOMER. KEGG R01414.
- H(+) + NADH(2-) + orotate ⇌ (S)-dihydroorotate + NAD(+) in the intracellular. (S)-dihydroorotate:NAD+ oxidoreductase (EC 1.3.1.14, 1.3.3.2, 1.3.99.11), encoded by Avi_0586 or MetaCyc_GH2Y_464_MONOMER. KEGG R01869.
- H2O + (S)-dihydroorotate ⇌ H(+) + N-carbamoyl-L-aspartate(2-) in the intracellular. (S)-dihydroorotate amidohydrolase (EC 3.5.2.3), encoded by Avi_0524 or Avi_1761 or Avi_5090 or MetaCyc_GH2Y_3388_MONOMER or MetaCyc_GH2Y_418_MONOMER or MetaCyc_GH2Y_1331_MONOMER. KEGG R01993.
- H(+) + N-carbamoyl-L-aspartate(2-) + phosphate ⇌ carbamoyl phosphate(2-) + L-aspartate(1-) in the intracellular. carbamoyl-phosphate:L-aspartate carbamoyltransferase (EC 2.1.3.2), encoded by Avi_1762 or MetaCyc_GH2Y_1332_MONOMER. KEGG R01397.
- H2O + 2 ATP + L-glutamine zwitterion + bicarbonate ⇌ 2 H(+) + carbamoyl phosphate(2-) + 2 ADP + L-glutamate + phosphate in the intracellular. hydrogen-carbonate:L-glutamine amido-ligase (ADP-forming, carbamate-phosphorylating) (EC 6.3.5.5), encoded by Avi_3111 or Avi_3122 or MetaCyc_GH2Y_2330_MONOMER or MetaCyc_GH2Y_2337_MONOMER. KEGG R00575.
- 2 H(+) + CTP(3-) + ADP + L-glutamate + phosphate ⇌ UTP (3-) + H2O + ATP + L-glutamine zwitterion in the intracellular. UTP:L-glutamine amido-ligase (ADP-forming) (EC 6.3.4.2), encoded by Avi_2233 or MetaCyc_GH2Y_1678_MONOMER. KEGG R00573.
- diphosphate(3-) + A 3'-phosphopolynucleotide ⇌ UTP (3-) + A 3'-phosphopolynucleotide in the intracellular. UTP:RNA uridylyltransferase (EC 2.7.7.48, 2.7.7.52, 2.7.7.6), encoded by Avi_1441 or Avi_1826 or Avi_1827 or Avi_1867. KEGG R00443.
- UDP + A 3'-phosphopolynucleotide ⇌ A 3'-phosphopolynucleotide + phosphate in the intracellular. polyribonucleotide:phosphate uridylyltransferase (EC 2.7.7.8), encoded by Avi_0175. KEGG R00438.
- A 3'-phosphopolynucleotide + CTP(3-) ⇌ diphosphate(3-) + A 3'-phosphopolynucleotide in the intracellular. CTP:RNA cytidylyltransferase (DNA-directed) (EC 2.7.7.48, 2.7.7.6), encoded by Avi_1441 or Avi_1826 or Avi_1827 or Avi_1867. KEGG R00442.
- CDP + A 3'-phosphopolynucleotide ⇌ A 3'-phosphopolynucleotide + phosphate in the intracellular. polyribonucleotide:phosphate cytidylyltransferase (EC 2.7.7.8), encoded by Avi_0175. KEGG R00440.
- diphosphate(3-) + DNA ⇌ dCTP(3-) + DNA in the intracellular. Deoxycytidine triphosphate:DNA deoxynucleotidyltransferase (DNA-directed) (EC 2.7.7.7), encoded by Avi_0006 or Avi_0110 or Avi_0299 or Avi_0351 or Avi_1546 or Avi_1742 or Avi_2156 or Avi_2865 or Avi_3376 or Avi_4384. KEGG R00377.
- H(+) + ATP + dCDP ⇌ dCTP(3-) + ADP in the intracellular. ATP:dCDP phosphotransferase (EC 2.7.4.6), encoded by Avi_1552 or MetaCyc_GH2Y_1175_MONOMER. KEGG R02326.
- diphosphate(3-) + DNA ⇌ dTTP(3-) + DNA in the intracellular. deoxythymidine triphosphate:DNA deoxynucleotidyltransferase (DNA-directed) (EC 2.7.7.7), encoded by Avi_0006 or Avi_0110 or Avi_0299 or Avi_0351 or Avi_1546 or Avi_1742 or Avi_2156 or Avi_2865 or Avi_3376 or Avi_4384. KEGG R00378.
- H(+) + dTDP + ATP ⇌ dTTP(3-) + ADP in the intracellular. ATP:dTDP phosphotransferase (EC 2.7.4.6), encoded by Avi_1552 or MetaCyc_GH2Y_1175_MONOMER. KEGG R02093.
- H(+) + diphosphate(3-) + UMP(2-) ⇌ UTP (3-) + H2O in the intracellular. Uridine triphosphate pyrophosphohydrolase (EC 3.1.3.31, 3.1.4.1, 3.6.1.19, 3.6.1.23, 3.6.1.8, 3.6.1.9), encoded by Avi_2144 or Avi_0395. KEGG R00662.
- H(+) + UDP + ATP ⇌ UTP (3-) + ADP in the intracellular. ATP:UDP phosphotransferase (EC 2.7.4.6), encoded by Avi_1552 or MetaCyc_GH2Y_1175_MONOMER. KEGG R00156.
- H2O + CTP(3-) ⇌ H(+) + diphosphate(3-) + CMP in the intracellular. CTP diphosphohydrolase (diphosphate-forming) (EC 3.6.1.-, 3.6.1.19, 3.6.1.8), encoded by Avi_2144. KEGG R00515.
- orotate + succinate(2-) ⇌ (S)-dihydroorotate + fumarate(2-) in the intracellular. (S)-dihydroorotate:fumarate oxidoreductase (EC 1.3.98.1), encoded by Avi_0586 or MetaCyc_GH2Y_464_MONOMER. KEGG R01867.
- orotate + a quinol ⇌ a quinone + (S)-dihydroorotate in the intracellular. (S)-dihydroorotate:quinone oxidoreductase (EC 1.3.5.2), encoded by Avi_0586. KEGG R01868.
- H(+) + NADH(2-) + uracil ⇌ 5,6-dihydrouracil + NAD(+) in the intracellular. 5,6-Dihydrouracil:NAD+ oxidoreductase (EC 1.3.1.1), encoded by MetaCyc_GH2Y_2574_MONOMER. KEGG R00977.
- H2O + 5,6-dihydrouracil ⇌ H(+) + N-carbamoyl-beta-alaninate in the intracellular. 5,6-Dihydrouracil amidohydrolase (EC 3.5.2.2), encoded by Avi_3457 or MetaCyc_GH2Y_3626_MONOMER. KEGG R02269.
- H(+) + uracil + NADPH ⇌ NADP(+) + 5,6-dihydrouracil in the intracellular. 5,6-Dihydrouracil:NADP+ oxidoreductase (EC 1.3.1.1, 1.3.1.2), encoded by MetaCyc_GH2Y_2574_MONOMER. KEGG R00978.
- H(+) + thioredoxin disulfide + NADPH ⇌ thioredoxin + NADP(+) in the intracellular. NADPH:oxidized-thioredoxin oxidoreductase (EC 1.6.4.5, 1.8.1.9), encoded by Avi_3139 or MetaCyc_GH2Y_2347_MONOMER. KEGG R02016.
- thioredoxin + UDP ⇌ thioredoxin disulfide + H2O + dUDP in the intracellular. 2'-Deoxyuridine 5'-diphosphate:oxidized-thioredoxin 2'-oxidoreductase (EC 1.17.4.1), encoded by Avi_2599 or Avi_7387 or Avi_7388. KEGG R02018.
- H(+) + ATP + dUDP ⇌ dUTP(3-) + ADP in the intracellular. ATP:dUDP phosphotransferase (EC 2.7.4.6), encoded by Avi_1552 or MetaCyc_GH2Y_1175_MONOMER. KEGG R02331.
- thioredoxin + CDP ⇌ thioredoxin disulfide + H2O + dCDP in the intracellular. 2'-Deoxycytidine diphosphate:oxidized-thioredoxin 2'-oxidoreductase (EC 1.17.4.1), encoded by Avi_2599 or Avi_7387 or Avi_7388 or MetaCyc_GH2Y_4697_MONOMER or MetaCyc_GH2Y_4698_MONOMER or MetaCyc_GH2Y_1951_MONOMER. KEGG R02024.
- dCDP + ADP ⇌ dCMP(2-) + ATP in the intracellular. ATP:dCMP phosphotransferase (EC 2.7.4.14, 2.7.4.25, 2.7.4.-), encoded by Avi_0193 or MetaCyc_GH2Y_158_MONOMER. KEGG R01665.
- H2O + dCMP(2-) ⇌ 2'-deoxycytidine + phosphate in the intracellular. 2'-Deoxycytidine 5'-monophosphate phosphohydrolase (EC 3.1.3.-, 3.1.3.5), encoded by Avi_2664 or Avi_3711. KEGG R01664.
- H2O + dCDP ⇌ H(+) + dCMP(2-) + phosphate in the intracellular. dCDP nucleotidohydrolase (EC 3.6.1.12, 3.6.1.15, 3.6.1.19, 3.6.1.6, 3.6.1.9), encoded by Avi_0193. KEGG R01667.
- H(+) + (Z)-3-ureidoacrylate peracid + flavin mononucleotide ⇌ uracil + FMNH2 + dioxygen in the intracellular. uracil,FMNH2:oxygen oxidoreductase (uracil hydroxylating, ring-opening) (EC 1.14.99.46), encoded by Avi_5217 or Avi_7126 or Avi_7406. KEGG R09936.
- H2O + pseudouridine 5'-phosphate(2-) ⇌ uracil + D-ribose 5-phosphate in the intracellular. uracil hydro-lyase (adding D-ribose 5-phosphate;pseudouridine-5'-phosphate-forming) (EC 3.2.-.-, 4.2.1.70), encoded by Avi_2560. KEGG R01055.
- uridine + phosphate ⇌ uracil + alpha-D-ribose 1-phosphate(2-) in the intracellular. Uridine:phosphate alpha-D-ribosyltransferase (EC 2.4.2.2, 2.4.2.3), no gene assigned. KEGG R01876.
- (6R)-5,10-methylenetetrahydrofolate + dUMP ⇌ dTMP + dihydrofolate(2-) in the intracellular. 5,10-Methylenetetrahydrofolate:dUMP C-methyltransferase (EC 2.1.1.45), encoded by Avi_2822 or MetaCyc_GH2Y_2122_MONOMER. KEGG R02101.
- dTDP + ADP ⇌ dTMP + ATP in the intracellular. ATP:dTMP phosphotransferase (EC 2.7.4.12, 2.7.4.9), encoded by Avi_2155 or MetaCyc_GH2Y_1615_MONOMER. KEGG R02094.
- H2O + dTMP ⇌ thymidine + phosphate in the intracellular. Thymidylate 5'-phosphohydrolase (EC 3.1.3.35, 3.1.3.5), encoded by Avi_2664 or Avi_3711. KEGG R01569.
- H(+) + dTMP + ADP ⇌ ATP + thymidine in the intracellular. ATP:thymidine 5'-phosphotransferase (EC 2.7.1.21), encoded by Avi_3277 or MetaCyc_GH2Y_2448_MONOMER. KEGG R01567.
- H2O + UMP(2-) ⇌ uridine + phosphate in the intracellular. Uridine 5'-monophosphate phosphohydrolase (EC 3.1.3.1, 3.1.3.2, 3.1.3.25, 3.1.3.31, 3.1.3.5, 3.1.4.16), encoded by Avi_2664 or Avi_3711. KEGG R00963.
- H(+) + uridine + GTP ⇌ H(+) + GDP(2-) + UMP(2-) in the intracellular. GTP:uridine 5'-phosphotransferase (EC 2.7.1.48), no gene assigned. KEGG R00968.
- H(+) + cytidine + GTP ⇌ H(+) + GDP(2-) + CMP in the intracellular. GTP:cytidine 5'-phosphotransferase (EC 2.7.1.-, 2.7.1.48), no gene assigned. KEGG R00517.
- H2O + UDP-D-glucose(2-) ⇌ 2 H(+) + UMP(2-) + alpha-D-glucose 1-phosphate(2-) in the intracellular. UDP-glucose glucophosphohydrolase (EC 3.6.1.45, 3.6.1.8, 3.6.1.9), encoded by Avi_2144. KEGG R00287.
- H(+) + ADP + UMP(2-) ⇌ uridine + ATP in the intracellular. ATP:uridine 5'-phosphotransferase (EC 2.7.1.48), no gene assigned. KEGG R00964.
- H(+) + CDP + ATP ⇌ CTP(3-) + ADP in the intracellular. ATP:CDP phosphotransferase (EC 2.7.4.3, 2.7.4.6), encoded by Avi_1552 or MetaCyc_GH2Y_1175_MONOMER. KEGG R00570.
- CDP + ADP ⇌ ATP + CMP in the intracellular. ATP:CMP phosphotransferase (EC 2.7.4.14, 2.7.4.25, 2.7.4.3), encoded by Avi_0193 or MetaCyc_GH2Y_158_MONOMER. KEGG R00512.
- H2O + CMP ⇌ cytidine + phosphate in the intracellular. Cytidine-5'-monophosphate phosphohydrolase (EC 3.1.3.1, 3.1.3.2, 3.1.3.5), encoded by Avi_2664 or Avi_3711. KEGG R00511.
- H(+) + CMP + ADP ⇌ ATP + cytidine in the intracellular. ATP:cytidine 5'-phosphotransferase (EC 2.7.1.-, 2.7.1.48, 2.7.1.76), no gene assigned. KEGG R00513.
- H2O + 2',3'-cyclic UMP ⇌ H(+) + 3'-UMP in the intracellular. 2',3'-Cyclic UMP 3'-nucleotidohydrolase (EC 3.1.4.16), encoded by Avi_2492. KEGG R03538.
- H2O + 2',3'-cyclic CMP ⇌ H(+) + 3'-CMP in the intracellular. 2',3'-Cyclic CMP 3'-nucleotidohydrolase (EC 3.1.4.16), encoded by Avi_2492. KEGG R03929.

Genes: Avi_2599, Avi_7387, Avi_7388, Avi_2524, Avi_0193, MetaCyc_GH2Y_158_MONOMER, MetaCyc_GH2Y_1893_MONOMER, Avi_3111, Avi_3122, MetaCyc_GH2Y_2330_MONOMER, MetaCyc_GH2Y_2337_MONOMER, Avi_1762, MetaCyc_GH2Y_1332_MONOMER, Avi_0524, Avi_1761, Avi_5090, MetaCyc_GH2Y_3388_MONOMER, MetaCyc_GH2Y_418_MONOMER, MetaCyc_GH2Y_1331_MONOMER, Avi_0586, MetaCyc_GH2Y_464_MONOMER, Avi_0528, Avi_1199, MetaCyc_GH2Y_420_MONOMER, Avi_0175, Avi_1441, Avi_1826, Avi_1827, Avi_1867, Avi_1552, MetaCyc_GH2Y_1175_MONOMER, Avi_0545, Avi_2233, MetaCyc_GH2Y_1678_MONOMER, Avi_0231, MetaCyc_GH2Y_188_MONOMER, Avi_2664, Avi_3711, Avi_3457, MetaCyc_GH2Y_3626_MONOMER, Avi_0262, MetaCyc_GH2Y_211_MONOMER, Avi_2102, Avi_3553, Avi_5276, Avi_5410, MetaCyc_GH2Y_3540_MONOMER, MetaCyc_GH2Y_3541_MONOMER, Avi_3139, MetaCyc_GH2Y_2347_MONOMER, MetaCyc_GH2Y_4697_MONOMER, MetaCyc_GH2Y_4698_MONOMER, MetaCyc_GH2Y_1951_MONOMER, MetaCyc_GH2Y_434_MONOMER, MetaCyc_GH2Y_700_MONOMER, Avi_0006, Avi_0110, Avi_0299, Avi_0351, Avi_1546, Avi_1742, Avi_2156, Avi_2865, Avi_3376, Avi_4384, Avi_0368, Avi_0395, MetaCyc_GH2Y_293_MONOMER, Avi_2155, Avi_3277, MetaCyc_GH2Y_2448_MONOMER, Avi_0263, Avi_0265, MetaCyc_GH2Y_214_MONOMER, Avi_2822, MetaCyc_GH2Y_2122_MONOMER, MetaCyc_GH2Y_1615_MONOMER, Avi_0347, Avi_1801, MetaCyc_GH2Y_276_MONOMER, MetaCyc_GH2Y_1361_MONOMER, Avi_2144, Avi_2492, Avi_5217, Avi_7126, Avi_7406, Avi_2560, MetaCyc_GH2Y_2574_MONOMER